One subsystem of Path2Models BMID000000142367, a genome-scale metabolic model of Escherichia coli O18:K1:H7 (strain IHE3034 / ExPEC): 3 reactions and 10 genes.
The model assigns no subsystems; reactions are grouped by the KEGG pathway of their KEGG reaction, so a group may be only a fragment of its pathway. Arrows are two-way because the pipeline did not curate directions.

reaction | equation | compartment | EC | gene rule | PMID
chorismate hydroxymutase | chorismate(2-) <=> isochorismate(2-) | intracellular | 5.4.4.2, 5.4.99.6 | ECOK1_0605 or ECOK1_2502 or MetaCyc_GI9T_605_MONOMER or MetaCyc_GI9T_2502_MONOMER | -
Isochorismate pyruvate-hydrolase | H2O + isochorismate(2-) <=> 2,3-dihydroxy-2,3-dihydrobenzoate + pyruvate | intracellular | 3.3.2.1 | ECOK1_0607 or MetaCyc_GI9T_1063_MONOMER or MetaCyc_GI9T_1986_MONOMER or MetaCyc_GI9T_607_MONOMER | -
2,3-dihydro-2,3-dihydroxybenzoate:NAD+ oxidoreductase | H(+) + NADH(2-) + 2,3-dihydroxybenzoate <=> 2,3-dihydroxy-2,3-dihydrobenzoate + NAD(+) | intracellular | 1.3.1.28 | ECOK1_0608 or MetaCyc_GI9T_608_MONOMER | -

Subsystem: Biosynthesis of siderophore group nonribosomal peptides